One subsystem of Leptolyngbya_sp.O-77 (paromita98/RECONSTRUCTION-OF-GENOME-SCALE-METABOLIC-MODEL), a genome-scale metabolic model of an organism or community that the file does not name: 39 reactions and 15 genes.

1. 2-phospho-D-glycerate hydro-lyase (phosphoenolpyruvate-forming), EC 4.2.1.11
   2-Phospho-D-glycerate <-> H2O + Phosphoenolpyruvate  (cytosol)
   Genes: NZ_AP017367_1_1406654_1407637
   KEGG R00658; MetaNetX MNXR97932

2. ATP:pyruvate 2-O-phosphotransferase, EC 2.7.1.40
   H+ + ADP + Phosphoenolpyruvate -> Pyruvate + ATP  (cytosol)
   Genes: NZ_AP017367_1_1684548_1682818 or NZ_AP017367_1_5405587_5404190
   KEGG R00200; MetaNetX MNXR103371

3. ATP:pyruvate,water phosphotransferase, EC 2.7.9.2
   H2O + Pyruvate + ATP -> Phosphate + 3 H+ + AMP + Phosphoenolpyruvate  (cytosol)
   Genes: NZ_AP017367_1_1410730_1413174 or NZ_AP017367_1_4639656_4637257
   KEGG R00199; MetaNetX MNXR103140

4. GTP:pyruvate 2-O-phosphotransferase, EC 2.7.1.40
   H+ + Phosphoenolpyruvate + GDP -> Pyruvate + GTP  (cytosol)
   Genes: NZ_AP017367_1_1684548_1682818 or NZ_AP017367_1_5405587_5404190
   KEGG R00430; MetaNetX MNXR100460

5. CTP:pyruvate 2-O-phosphotransferase, EC 2.7.1.40
   H+ + Phosphoenolpyruvate + CDP -> Pyruvate + CTP  (cytosol)
   Genes: NZ_AP017367_1_1684548_1682818 or NZ_AP017367_1_5405587_5404190
   KEGG R00572; MetaNetX MNXR103373

6. CTP:D-fructose-6-phosphate 1-phosphotransferase, EC 2.7.1.11
   CTP + D-fructose-6-phosphate -> H+ + CDP + D-fructose-1,6-bisphosphate  (cytosol)
   KEGG R00767; MetaNetX MNXR106674

7. D-Fructose-1,6-bisphosphate 1-phosphohydrolase, EC 3.1.3.11
   H2O + D-fructose-1,6-bisphosphate -> Phosphate + D-fructose-6-phosphate  (cytosol)
   Genes: NZ_AP017367_1_2869988_2868990 or NZ_AP017367_1_4187926_4188963
   KEGG R00762; MetaNetX MNXR106670

8. ATP:D-fructose-6-phosphate 1-phosphotransferase, EC 2.7.1.11
   ATP + D-fructose-6-phosphate -> H+ + ADP + D-fructose-1,6-bisphosphate  (cytosol)
   KEGG R00756; MetaNetX MNXR106666

9. D-fructose-1,6-bisphosphate D-glyceraldehyde-3-phosphate-lyase (glycerone-phosphate-forming), EC 4.1.2.13, 4.1.2.7
   D-fructose-1,6-bisphosphate <-> Glycerone-phosphate + Glyceraldehyde3-phosphate  (cytosol)
   Genes: NZ_AP017367_1_614055_612979
   KEGG R01068; MetaNetX MNXR99459

10. D-glyceraldehyde-3-phosphate aldose-ketose-isomerase, EC 5.3.1.1
   Glyceraldehyde3-phosphate <-> Glycerone-phosphate  (cytosol)
   Genes: NZ_AP017367_1_3207865_3208584
   KEGG R01015; MetaNetX MNXR104918

11. Sedoheptulose 1,7-bisphosphate D-glyceraldehyde-3-phosphate-lyase, EC 4.1.2.13, 4.1.2.7
   Sedoheptulose 1,7-bisphosphate <-> Glycerone-phosphate + D-Erythrose4-phosphate  (cytosol)
   Genes: NZ_AP017367_1_614055_612979
   KEGG R01829; MetaNetX MNXR99461

12. D-Fructose 1-phosphate D-glyceraldehyde-3-phosphate-lyase, EC 4.1.2.13, 4.1.2.7
   D-fructose-1-phosphate <-> Glycerone-phosphate + D-Glyceraldehyde  (cytosol)
   Genes: NZ_AP017367_1_614055_612979
   KEGG R02568; MetaNetX MNXR99460

13. beta-D-fructose-1,6-bisphosphate D-glyceraldehyde-3-phosphate-lyase (glycerone-phosphate-forming), EC 4.1.2.13, 4.1.2.7
   1,6-di-O-phosphonato-beta-D-fructofuranose <-> Glycerone-phosphate + Glyceraldehyde3-phosphate  (cytosol)
   Genes: NZ_AP017367_1_614055_612979

14. D-Glyceraldehyde-3-phosphate:NAD+ oxidoreductase(phosphorylating), EC 1.2.1.12
   Phosphate + NAD + Glyceraldehyde3-phosphate <-> H+ + NADH + 1,3-Bisphospho-D-glycerate  (cytosol)
   Genes: NZ_AP017367_1_245737_246747 or NZ_AP017367_1_2917620_2918612 or NZ_AP017367_1_4434917_4433934
   KEGG R01061; MetaNetX MNXR100040

15. ATP:3-phospho-D-glycerate 1-phosphotransferase, EC 2.7.2.3
   3-Phosphoglycerate + ATP <-> ADP + 1,3-Bisphospho-D-glycerate  (cytosol)
   Genes: NZ_AP017367_1_3010563_3011777
   KEGG R01512; MetaNetX MNXR102538

16. UTP:D-fructose-6-phosphate 1-phosphotransferase, EC 2.7.1.11
   UTP + D-fructose-6-phosphate -> H+ + UDP + D-fructose-1,6-bisphosphate  (cytosol)
   KEGG R00769; MetaNetX MNXR106676

17. ITP:D-fructose-6-phosphate 1-phosphotransferase, EC 2.7.1.11
   ITP + D-fructose-6-phosphate -> H+ + IDP + D-fructose-1,6-bisphosphate  (cytosol)
   KEGG R00770; MetaNetX MNXR106677

18. ITP:pyruvate 2-O-phosphotransferase, EC 2.7.1.40
   H+ + Phosphoenolpyruvate + IDP -> Pyruvate + ITP  (cytosol)
   Genes: NZ_AP017367_1_1684548_1682818 or NZ_AP017367_1_5405587_5404190
   KEGG R00724; MetaNetX MNXR103374

19. ITP:Sedoheptulose 7-phosphate 1-phosphotransferase, EC 2.7.1.11
   ITP + Sedoheptulose7-phosphate -> H+ + IDP + Sedoheptulose 1,7-bisphosphate  (cytosol)

20. ITP:D-Tagatose 6-phosphate 1-phosphotransferase, EC 2.7.1.11
   ITP + D-Tagatose 6-phosphate -> H+ + IDP + D-Tagatose 1,6-biphosphate  (cytosol)
   KEGG R03239; MetaNetX MNXR108041

21. ITP:D-fructose-6-phosphate 1-phosphotransferase, EC 2.7.1.11
   ITP + 6-O-phosphonato-beta-D-fructofuranose -> H+ + IDP + 1,6-di-O-phosphonato-beta-D-fructofuranose  (cytosol)

22. beta-D-Fructose 1,6-bisphosphate 1-phosphohydrolase, EC 3.1.3.11
   H2O + 1,6-di-O-phosphonato-beta-D-fructofuranose -> Phosphate + 6-O-phosphonato-beta-D-fructofuranose  (cytosol)
   Genes: NZ_AP017367_1_2869988_2868990 or NZ_AP017367_1_4187926_4188963

23. CTP:D-fructose-6-phosphate 1-phosphotransferase, EC 2.7.1.11
   CTP + 6-O-phosphonato-beta-D-fructofuranose -> H+ + CDP + 1,6-di-O-phosphonato-beta-D-fructofuranose  (cytosol)

24. Fructose-bisphosphatase, EC 3.1.3.11
   H2O + 1,6-di-O-phosphonato-beta-D-fructofuranose -> Phosphate + D-fructose-6-phosphate  (cytosol)
   Genes: NZ_AP017367_1_2869988_2868990 or NZ_AP017367_1_4187926_4188963

25. UTP:D-fructose-6-phosphate 1-phosphotransferase, EC 2.7.1.11
   UTP + 6-O-phosphonato-beta-D-fructofuranose -> H+ + UDP + 1,6-di-O-phosphonato-beta-D-fructofuranose  (cytosol)

26. ATP:D-fructose-6-phosphate 1-phosphotransferase, EC 2.7.1.11
   ATP + 6-O-phosphonato-beta-D-fructofuranose -> H+ + ADP + 1,6-di-O-phosphonato-beta-D-fructofuranose  (cytosol)

27. CTP:Sedoheptulose 7-phosphate 1-phosphotransferase, EC 2.7.1.11
   CTP + Sedoheptulose7-phosphate -> H+ + CDP + Sedoheptulose 1,7-bisphosphate  (cytosol)

28. CTP:D-Tagatose 6-phosphate 1-phosphotransferase, EC 2.7.1.11
   CTP + D-Tagatose 6-phosphate -> H+ + CDP + D-Tagatose 1,6-biphosphate  (cytosol)
   KEGG R03237; MetaNetX MNXR108039

29. UTP:pyruvate 2-O-phosphotransferase, EC 2.7.1.40
   H+ + UDP + Phosphoenolpyruvate -> Pyruvate + UTP  (cytosol)
   Genes: NZ_AP017367_1_1684548_1682818 or NZ_AP017367_1_5405587_5404190
   KEGG R00659; MetaNetX MNXR103372

30. UTP:Sedoheptulose 7-phosphate 1-phosphotransferase, EC 2.7.1.11
   UTP + Sedoheptulose7-phosphate -> H+ + UDP + Sedoheptulose 1,7-bisphosphate  (cytosol)

31. UTP:D-Tagatose 6-phosphate 1-phosphotransferase, EC 2.7.1.11
   UTP + D-Tagatose 6-phosphate -> H+ + UDP + D-Tagatose 1,6-biphosphate  (cytosol)
   KEGG R03238; MetaNetX MNXR108040

32. dATP:pyruvate 2-O-phosphotransferase, EC 2.7.1.40
   H+ + Phosphoenolpyruvate + dADP -> Pyruvate + dATP  (cytosol)
   Genes: NZ_AP017367_1_1684548_1682818 or NZ_AP017367_1_5405587_5404190
   KEGG R01138; MetaNetX MNXR97145

33. dGTP:pyruvate 2-O-phosphotransferase, EC 2.7.1.40
   H+ + Phosphoenolpyruvate + dGDP -> Pyruvate + dGTP  (cytosol)
   Genes: NZ_AP017367_1_1684548_1682818 or NZ_AP017367_1_5405587_5404190
   KEGG R01858; MetaNetX MNXR95613

34. NTP:pyruvate O2-phosphotransferase, EC 2.7.1.40
   H+ + Phosphoenolpyruvate + NDP -> Pyruvate + NTP  (cytosol)
   Genes: NZ_AP017367_1_1684548_1682818 or NZ_AP017367_1_5405587_5404190
   KEGG R02320; MetaNetX MNXR107441

35. 2,3-bisphospho-D-glycerate 2-phosphohydrolase, EC 5.4.2.11, 3.1.3.13
   H2O + DPG -> Phosphate + 2 H+ + 3-Phosphoglycerate  (cytosol)
   Genes: NZ_AP017367_1_5404072_5403413

36. 2-Phospho-D-glycerate 2,3-phosphomutase, EC 5.4.2.12
   2-Phospho-D-glycerate <-> 3-Phosphoglycerate  (cytosol)
   Genes: NZ_AP017367_1_1991916_1990384 or NZ_AP017367_1_5404072_5403413
   KEGG R01518; MetaNetX MNXR102547

37. ATP:Sedoheptulose 7-phosphate 1-phosphotransferase, EC 2.7.1.11
   ATP + Sedoheptulose7-phosphate -> H+ + ADP + Sedoheptulose 1,7-bisphosphate  (cytosol)
   KEGG R01843; MetaNetX MNXR102510

38. ATP:D-tagatose-6-phosphate 1-phosphotransferase, EC 2.7.1.11
   ATP + D-Tagatose 6-phosphate -> H+ + ADP + D-Tagatose 1,6-biphosphate  (cytosol)
   KEGG R03236; MetaNetX MNXR102509

39. 3-Phospho-D-erythronate hydro-lyase, EC 4.2.1.11
   3-Phospho-D-erythronate <-> H2O + Phosphoenol-4-deoxy-3-tetrulosonate  (cytosol)
   Genes: NZ_AP017367_1_1406654_1407637
   KEGG R04206; MetaNetX MNXR108733

Subsystem: glycolysis II (from fructose 6-phosphate)